Glycine, serine and threonine metabolism in Amycolatopsis benzoatilytica AK 16/65
Subsystem of 1089544.3 (emmamglass/ProbioticsAndWomensHealth), a genome-scale metabolic model of Amycolatopsis benzoatilytica AK 16/65. It holds 40 reactions and 79 genes.
The model file names no subsystems; reactions are grouped by the subsystem or pathway that their identifiers have in BiGG, VMH, KEGG or MetaCyc, so a group may be only a fragment of its pathway.
The model names genes by KEGG entries, such as amyc:CU254_31095. These are probably homologs, not this organism's own genes.

1. L-O-Phosphoserine phosphohydrolase, EC 3.1.3.3
   phosphoserine + H2O → L-Serine + Phosphate  (cytosol)
   Genes: amyc:CU254_31095 or amq:AMETH_4642

2. Tryptophan Synthase, EC 4.2.1.20
   L-Serine + Indoleglycerol phosphate ⇌ H2O + L-Tryptophan + Glyceraldehyde3-phosphate  (cytosol)
   Genes: now:GBF35_23300 or amyc:CU254_09335 or amyc:CU254_09340 or amyc:CU254_28295 or amyc:CU254_31720

3. L-Serine Ammonia-Lyase, EC 4.2.1.13, 4.3.1.17, 4.3.1.19
   L-Serine → NH3 + Pyruvate  (cytosol)
   Genes: amyc:CU254_06640 or amyc:CU254_37180 or amd:AMED_8581 or amyc:CU254_33030 or amyc:CU254_07410

4. 5,10-Methylenetetrahydrofolate:glycine hydroxymethyltransferase, EC 2.1.2.1
   L-Serine + Tetrahydrofolate ⇌ H2O + Glycine + 5-10-Methylenetetrahydrofolate  (cytosol)
   Genes: amyc:CU254_07400 or amyc:CU254_36440

5. Acetyl-Coa:Glycine C-Acetyltransferase, EC 2.3.1.29
   Acetyl-CoA + Glycine ⇌ L-2-Amino-acetoacetate + CoA  (cytosol)
   Genes: amyc:CU254_29400

6. Rxn0-5234.M.Chlamyexp.L-Allo-Threonine, EC 4.1.2.48, 4.1.2.49, 4.1.2.5
   L-Allothreonine ⇌ Glycine + Acetaldehyde  (cytosol)
   Genes: amyc:CU254_37895

7. Threonine Aldolase, EC 4.1.2.5
   L-Threonine ⇌ Glycine + Acetaldehyde  (cytosol)
   Genes: amyc:CU254_37895

8. Glycine-Cleavage Complex (Lipoylprotein), Mitochondrial, EC 1.4.4.2
   Glycine + H+ + Lipoylprotein ⇌ S-Aminomethyldihydrolipoylprotein + CO2  (cytosol)
   Genes: amyc:CU254_07385

9. S-Aminomethyldihydrolipoylprotein:(6S)-Tetrahydrofolate Aminomethyltransferase (Ammonia-Forming), EC 2.1.2.10
   Tetrahydrofolate + S-Aminomethyldihydrolipoylprotein ⇌ NH3 + 5-10-Methylenetetrahydrofolate + Dihydrolipolprotein  (cytosol)
   Genes: mmas:MYMAC_006077 or amyc:CU254_07390

10. dihydrolipoylprotein:NAD+ oxidoreductase, EC 1.8.1.4
   Dihydrolipolprotein + NAD ⇌ Lipoylprotein + NADH + H+  (cytosol)
   Genes: tte:TTE1674 or amyc:CU254_08775 or amyc:CU254_28070 or soo:FBF35_02260 or aft:BBF96_05545 or lic:LIC_11803

11. L-Serine Hydro-Lyase (Adding Hydrogen Sulfide, L-Cysteine-Forming), EC 4.2.1.22
   L-Serine + H+ + H2S ⇌ H2O + L-Cysteine  (cytosol)
   Genes: amyc:CU254_33060

12. CYSTATHIONINE-BETA-SYNTHASE-RXN, EC 4.2.1.22
   L-Serine + Homocysteine ⇌ H2O + (2R)-2-azaniumyl-4-{[(2R)-2-azaniumyl-2-carboxylatoethyl]sulfanyl}butanoate  (cytosol)
   Genes: amyc:CU254_33060

13. Cdp-Diacylglycerol:L-Serine 3-Phosphatidyltransferase, EC 2.7.8.8
   L-Serine + CDP-diacylglycerol ⇌ ps_BS + CMP + H+  (cytosol)
   Genes: amyc:CU254_35480

14. Phosphoglycerate Dehydrogenase, EC 1.1.1.95
   3-Phosphoglycerate + NAD ⇌ 3-Phosphonooxypyruvate + NADH + H+  (cytosol)
   Genes: amyc:CU254_36080 or tth:TT_C1209 or tgr:Tgr7_1472 or amyc:CU254_06920

15. 3Php Transaminase, EC 2.6.1.52
   2-Oxoglutarate + phosphoserine ⇌ L-Glutamate + 3-Phosphonooxypyruvate  (cytosol)
   Genes: amyc:CU254_35080

16. L-2,4-diaminobutyrate:2-oxoglutarate 4-aminotransferase, EC 2.6.1.-, 2.6.1.76
   L-Glutamate + L-Aspartate4-semialdehyde ⇌ 2-Oxoglutarate + L-2,4-Diaminobutyrate  (cytosol)
   Genes: pbh:AAW51_2718 or amyc:CU254_35665

17. rxn07840, EC 1.14.11.-, 1.14.11.55
   O2 + 2-Oxoglutarate + Ectoine → 5-Hydroxyectoine + CO2 + Succinate  (cytosol)
   Genes: amyc:CU254_35655

18. N2-acetyl-L-2,4-diaminobutanoate amidohydrolase, EC 3.5.1.-, 3.5.1.125
   (2S)-2-acetamido-4-aminobutanoate + H2O ⇌ L-2,4-Diaminobutyrate + Acetate  (cytosol)
   Genes: daa:AKL17_0185

19. L-2,4-diaminobutanoate carboxy-lyase, EC 4.1.1.86
   H+ + L-2,4-Diaminobutyrate → 1,3-Propanediamine + CO2  (cytosol)
   Genes: amd:AMED_2692

20. L-2,4-diaminobutyrate acetyltransferase, EC 2.3.1.178
   Acetyl-CoA + L-2,4-Diaminobutyrate → N-gamma-Acetyldiaminobutyrate + CoA + H+  (cytosol)
   Genes: amyc:CU254_35670

21. Ectoine hydro-lyase, EC 4.2.1.108
   N-gamma-Acetyldiaminobutyrate ⇌ Ectoine + H2O  (cytosol)
   Genes: amyc:CU254_35660

22. R09800, EC 3.5.4.44
   Ectoine + H2O ⇌ (2S)-2-acetamido-4-aminobutanoate  (cytosol)
   Genes: pbo:PACID_31230 or chel:AL346_21850

23. Creatine amidinohydrolase, EC 3.5.3.3
   Creatine + H2O → Urea + Sarcosine  (cytosol)
   Genes: rsk:RSKD131_0051 or mamo:A6B35_32655

24. SARCOX-RXN, EC 1.5.3.1
   H2O + O2 + Sarcosine → H2O2 + Glycine + Formaldehyde  (cytosol)
   Genes: bagr:BA6348_08655 or sti:Sthe_0592 or amyc:CU254_17860 or pavl:BKM03_10950 or amyc:CU254_17850 or amyc:CU254_17855 or amyc:CU254_17865 or amyc:CU254_32520

25. Choline:oxygen 1-oxidoreductase, EC 1.1.3.17
   O2 + Choline → H2O2 + Betaine aldehyde  (cytosol)
   Genes: amyc:CU254_10935

26. betaine aldehyde:oxygen oxidoreductase, EC 1.1.3.17
   Betaine aldehyde + H2O + O2 → BET + H2O2 + H+  (cytosol)
   Genes: amyc:CU254_10935

27. Betaine-Aldehyde Dehydrogenase, EC 1.2.1.8
   H2O + NAD + Betaine aldehyde ⇌ NADH + 2 H+ + BET  (cytosol)
   Genes: aace:A0U92_04600 or bbar:RHAL1_02307 or sno:Snov_3030 or amyc:CU254_04375 or amyc:CU254_12185 or aua:M673_09335 or azc:AZC_1184 or star:G3545_24405 or amyc:CU254_10945 or amn:RAM_21720 or anc:GBB76_09075 or amd:AMED_7558 or apra:G3A50_06285

28. P-Cumic Alcohol:Nadp+ Oxidoreductase, EC 1.2.1.8
   H2O + NADP + Betaine aldehyde ⇌ NADPH + 2 H+ + BET  (cytosol)
   Genes: aace:A0U92_04600 or bbar:RHAL1_02307 or sno:Snov_3030 or amyc:CU254_04375 or amyc:CU254_12185 or aua:M673_09335 or azc:AZC_1184 or star:G3545_24405 or amyc:CU254_10945 or amn:RAM_21720 or anc:GBB76_09075 or amd:AMED_7558 or apra:G3A50_06285

29. choline,reduced-ferredoxin:oxygen oxidoreductase, EC 1.14.15.7
   O2 + 2 H+ + Choline + 2 Reducedferredoxin ⇌ 2 H2O + Betaine aldehyde + 2 Oxidizedferredoxin  (cytosol)
   Genes: dtx:ATSB10_15560 or pset:THL1_4594

30. D-Glycerate Dehydrogenase, EC 1.1.1.26, 1.1.1.29, 1.1.1.81
   NAD + Glycerate ⇌ Hydroxypyruvate + NADH + H+  (cytosol)
   Genes: amyc:CU254_07535 or actn:L083_2737

31. D-Glycerate Dehydrogenase, EC 1.1.1.79, 1.1.1.81
   NADP + Glycerate ⇌ NADPH + H+ + Hydroxypyruvate  (cytosol)
   Genes: actn:L083_2737

32. ATP:L-homoserine O-phosphotransferase, EC 2.7.1.39
   L-Homoserine + ATP → ADP + H+ + O-Phospho-L-homoserine  (cytosol)
   Genes: amyc:CU254_31420

33. O-Phospho-L-homoserine phospho-lyase (adding water), EC 4.2.3.1, 4.2.99.2
   O-Phospho-L-homoserine + H2O → L-Threonine + Phosphate  (cytosol)
   Genes: amyc:CU254_31425 or amyc:CU254_26745

34. L-serine dehydratase, EC 4.3.1.19
   L-Threonine → NH3 + 2-Oxobutyrate  (cytosol)
   Genes: amyc:CU254_06640 or amyc:CU254_37180 or amd:AMED_8581 or amyc:CU254_33030

35. Homoserine Dehydrogenase, EC 1.1.1.3
   NAD + L-Homoserine ⇌ NADH + H+ + L-Aspartate4-semialdehyde  (cytosol)
   Genes: amyc:CU254_31430

36. Aspartate-Semialdehyde Dehydrogenase, EC 1.2.1.11
   4-Phospho-L-aspartate + NADPH + H+ ⇌ L-Aspartate4-semialdehyde + NADP + Phosphate  (cytosol)
   Genes: amyc:CU254_36975 or kci:CKCE_0405

37. Homoserine Dehydrogenase, EC 1.1.1.3
   NADP + L-Homoserine ⇌ NADPH + H+ + L-Aspartate4-semialdehyde  (cytosol)
   Genes: amyc:CU254_31430

38. Aminoacetone:Oxygen Oxidoreductase(Deaminating), EC 1.4.3.21, 1.4.3.4
   Aminoacetone + H2O + O2 → NH3 + H2O2 + 2-Oxopropanal  (cytosol)
   Genes: amq:AMETH_2730 or lse:F1C12_07225

39. Aspartate Kinase, EC 2.7.2.4
   ATP + L-Aspartate ⇌ ADP + 4-Phospho-L-aspartate  (cytosol)
   Genes: amyc:CU254_36980

40. D-Serine Ammonia-Lyase, EC 4.3.1.18
   D-Serine → NH3 + Pyruvate  (cytosol)
   Genes: smag:AN936_11190

Genes: amyc:CU254_31095, amq:AMETH_4642, amyc:CU254_31425, amyc:CU254_26745, amyc:CU254_36080, tth:TT_C1209, tgr:Tgr7_1472, amyc:CU254_06920, rsk:RSKD131_0051, mamo:A6B35_32655, amyc:CU254_10935, aace:A0U92_04600, bbar:RHAL1_02307, sno:Snov_3030, amyc:CU254_04375, amyc:CU254_12185, aua:M673_09335, azc:AZC_1184, star:G3545_24405, amyc:CU254_10945, amn:RAM_21720, anc:GBB76_09075, amd:AMED_7558, apra:G3A50_06285, daa:AKL17_0185, bagr:BA6348_08655, sti:Sthe_0592, amyc:CU254_17860, pavl:BKM03_10950, amyc:CU254_17850, amyc:CU254_17855, amyc:CU254_17865, amyc:CU254_32520, amd:AMED_2692, pbo:PACID_31230, chel:AL346_21850, amyc:CU254_07535, actn:L083_2737, now:GBF35_23300, amyc:CU254_09335, amyc:CU254_09340, amyc:CU254_28295, amyc:CU254_31720, amyc:CU254_31420, amyc:CU254_35660, amyc:CU254_06640, amyc:CU254_37180, amd:AMED_8581, amyc:CU254_33030, amyc:CU254_07410, tte:TTE1674, amyc:CU254_08775, amyc:CU254_28070, soo:FBF35_02260, aft:BBF96_05545, lic:LIC_11803, amyc:CU254_36975, kci:CKCE_0405, amyc:CU254_35670, amyc:CU254_07400, amyc:CU254_36440, amyc:CU254_29400, amyc:CU254_31430, pbh:AAW51_2718, amyc:CU254_35665, amyc:CU254_33060, amyc:CU254_35480, amyc:CU254_35655, amyc:CU254_37895, amq:AMETH_2730, lse:F1C12_07225, amyc:CU254_36980, amyc:CU254_07385, dtx:ATSB10_15560, pset:THL1_4594, amyc:CU254_35080, mmas:MYMAC_006077, amyc:CU254_07390, smag:AN936_11190